One subsystem of iATCC19606 (hzauzqy/Exogenous-Nutrients), a genome-scale metabolic model of an organism or community that the file does not name: 509 reactions and 482 genes (part 2 of 3).

171. 5-Phosphoribosylamine:diphosphate phospho-alpha-D-ribosyltransferase (glutamate-amidating), EC 2.4.2.14
   5-Phospho-alpha-D-ribose 1-diphosphate + L-Glutamine + H2O -> L-Glutamate + 5-Phosphoribosylamine + Diphosphate  (cytoplasm)
   Genes: COBRAProtein261 [PROKKA_02373]

172. 5-Phospho-D-ribosylamine:glycine ligase (ADP-forming), EC 6.3.4.13
   ATP + 5-Phosphoribosylamine + Glycine -> Orthophosphate + ADP + 5'-Phosphoribosylglycinamide  (cytoplasm)
   Genes: COBRAProtein585 [PROKKA_02454]

173. 10-Formyltetrahydrofolate:5'-phosphoribosylglycinamide formyltransferase, EC 2.1.2.2
   10-Formyltetrahydrofolate + 5'-Phosphoribosylglycinamide -> 5'-Phosphoribosyl-N-formylglycinamide + Tetrahydrofolate  (cytoplasm)
   Genes: COBRAProtein596 [PROKKA_01997] or COBRAProtein597 [PROKKA_03202]

174. 5'-Phosphoribosylformylglycinamide:L-glutamine amido-ligase (ADP-forming), EC 6.3.5.3
   ATP + L-Glutamine + 5'-Phosphoribosyl-N-formylglycinamide + H2O -> Orthophosphate + L-Glutamate + 2-(Formamido)-N1-(5'-phosphoribosyl)acetamidine + ADP  (cytoplasm)
   Genes: COBRAProtein607 [PROKKA_02019]

175. 2-(Formamido)-N1-(5-phosphoribosyl)acetamidine cyclo-ligase (ADP-forming), EC 6.3.3.1
   ATP + 2-(Formamido)-N1-(5'-phosphoribosyl)acetamidine -> Orthophosphate + Aminoimidazole ribotide + ADP  (cytoplasm)
   Genes: COBRAProtein590 [PROKKA_01998]

176. phosphoribosylglycinamide formyltransferase, EC 2.1.2.2
   5,10-Methenyltetrahydrofolate + 5'-Phosphoribosylglycinamide + H2O -> 5'-Phosphoribosyl-N-formylglycinamide + Tetrahydrofolate  (cytoplasm)
   Genes: COBRAProtein596 [PROKKA_01997] or COBRAProtein597 [PROKKA_03202]

177. N-(5-Phospho-D-ribosyl)anthranilate:pyrophosphate phosphoribosyl-transferase, EC 2.4.2.18
   Anthranilate + 5-Phospho-alpha-D-ribose 1-diphosphate -> Diphosphate + N-(5-Phospho-D-ribosyl)anthranilate  (cytoplasm)
   Genes: COBRAProtein262 [PROKKA_02192]

178. N-(5-Phospho-beta-D-ribosyl)anthranilate ketol-isomerase, EC 5.3.1.24
   N-(5-Phospho-D-ribosyl)anthranilate -> 1-(2-Carboxyphenylamino)-1-deoxy-D-ribulose 5-phosphate  (cytoplasm)
   Genes: COBRAProtein552 [PROKKA_01729]

179. 1-(2-Carboxyphenylamino)-1-deoxy-D-ribulose-5-phosphate carboxy-lyase(cyclizing), EC 4.1.1.48
   1-(2-Carboxyphenylamino)-1-deoxy-D-ribulose 5-phosphate -> Indoleglycerol phosphate + CO2 + H2O  (cytoplasm)
   Genes: COBRAProtein551 [PROKKA_02191]

180. (1S,2R)-1-C-(indol-3-yl)glycerol 3-phosphate D-glyceraldehyde-3-phosphate-lyase, EC 4.1.2.8, 4.2.1.20
   D-Glyceraldehyde 3-phosphate + Indole <-> Indoleglycerol phosphate  (cytoplasm)
   Genes: COBRAProtein173 [PROKKA_01723]

181. IMP:diphosphate phospho-D-ribosyltransferase, EC 2.4.2.8
   Hypoxanthine + 5-Phospho-alpha-D-ribose 1-diphosphate -> IMP + Diphosphate  (cytoplasm)
   Genes: COBRAProtein45 [PROKKA_01161]

182. IMP:L-aspartate ligase (GDP-forming), EC 6.3.4.4
   IMP + L-Aspartate + GTP -> Orthophosphate + N6-(1,2-Dicarboxyethyl)-AMP + GDP  (cytoplasm)
   Genes: COBRAProtein272 [PROKKA_03431]

183. N6-(1,2-dicarboxyethyl)AMP AMP-lyase (fumarate-forming), EC 4.3.2.2
   N6-(1,2-Dicarboxyethyl)-AMP -> Fumarate + AMP  (cytoplasm)
   Genes: COBRAProtein266 [PROKKA_02130]

184. nicotinamide-D-ribonucleotide:diphosphate phospho-alpha-D-ribosyltransferase, EC 2.4.2.12
   Nicotinamide D-ribonucleotide + Diphosphate <-> 5-Phospho-alpha-D-ribose 1-diphosphate + Nicotinamide  (cytoplasm)
   Genes: COBRAProtein297 [PROKKA_02851]

185. Orotidine-5'-phosphate:diphosphate phospho-alpha-D-ribosyl-transferase, EC 2.4.2.10
   5-Phospho-alpha-D-ribose 1-diphosphate + Orotate -> Orotidine 5'-phosphate + Diphosphate  (cytoplasm)
   Genes: COBRAProtein381 [PROKKA_01240]

186. orotidine-5'-phosphate carboxy-lyase (UMP-forming), EC 4.1.1.23
   Orotidine 5'-phosphate -> UMP + CO2  (cytoplasm)
   Genes: COBRAProtein240 [PROKKA_03082]

187. XMP:pyrophosphate phosphoribosyltransferase, EC 2.4.2.8, 2.4.2.22
   5-Phospho-alpha-D-ribose 1-diphosphate + Xanthine -> Xanthosine 5'-phosphate + Diphosphate  (cytoplasm)
   Genes: COBRAProtein45 [PROKKA_01161] or COBRAProtein46 [PROKKA_01614]

188. xanthosine 5'-phosphate phosphohydrolase, EC 3.1.3.5
   Xanthosine 5'-phosphate + H2O -> Orthophosphate + Xanthosine  (cytoplasm)
   Genes: COBRAProtein39 [PROKKA_02138] or COBRAProtein41 [PROKKA_02917] or COBRAProtein40 [PROKKA_02874]

189. Nicotinamide amidohydrolase, EC 3.5.1.19
   Nicotinamide + H2O -> Nicotinate + Ammonia  (cytoplasm)
   Genes: COBRAProtein296 [PROKKA_01317]

190. Guanine aminohydrolase, EC 3.5.4.3
   Guanine + H2O <-> Ammonia + Xanthine  (cytoplasm)
   Genes: COBRAProtein354 [PROKKA_03643] or COBRAProtein353 [PROKKA_01159]

191. Hypoxanthine:NAD+ oxidoreductase, EC 1.17.1.4
   Hypoxanthine + NAD+ <-> NADH + Xanthine + H+  (cytoplasm)
   Genes: COBRAProtein366 [PROKKA_02187] and COBRAProtein367 [PROKKA_02188]

192. xanthine:NAD+ oxidoreductase, EC 1.17.1.4
   NAD+ + Xanthine + H2O <-> NADH + Urate + H+  (cytoplasm)
   Genes: COBRAProtein366 [PROKKA_02187] and COBRAProtein367 [PROKKA_02188]

193. sedoheptulose-7-phosphate:D-glyceraldehyde-3-phosphate glycolaldehyde transferase, EC 2.2.1.1
   D-Xylulose 5-phosphate + D-Ribose 5-phosphate <-> D-Glyceraldehyde 3-phosphate + Sedoheptulose 7-phosphate  (cytoplasm)
   Genes: COBRAProtein350 [PROKKA_03138] or (COBRAProtein349 [PROKKA_00233] and COBRAProtein348 [PROKKA_00232])

194. sedoheptulose-7-phosphate:D-glyceraldehyde-3-phosphate glyceronetransferase, EC 2.2.1.2
   D-Glyceraldehyde 3-phosphate + Sedoheptulose 7-phosphate <-> beta-D-Fructose 6-phosphate + D-Erythrose 4-phosphate  (cytoplasm)
   Genes: COBRAProtein378 [PROKKA_02584]

195. D-Erythrose 4-phosphate:NAD+ oxidoreductase, EC 1.2.1.72
   NAD+ + D-Erythrose 4-phosphate + H2O -> NADH + 4-Phospho-D-erythronate + H+  (cytoplasm)
   Genes: COBRAProtein256 [PROKKA_03429]

196. 4-phospho-D-erythronate:NAD+ 2-oxidoreductase, EC 1.1.1.290
   NAD+ + 4-Phospho-D-erythronate <-> NADH + 2-Oxo-3-hydroxy-4-phosphobutanoate + H+  (cytoplasm)
   Genes: COBRAProtein591 [PROKKA_01963]

197. beta-D-Fructose 6-phosphate:D-glyceraldehyde-3-phosphate glycolaldehyde transferase, EC 2.2.1.1
   D-Xylulose 5-phosphate + D-Erythrose 4-phosphate <-> D-Glyceraldehyde 3-phosphate + beta-D-Fructose 6-phosphate  (cytoplasm)
   Genes: COBRAProtein350 [PROKKA_03138] or (COBRAProtein349 [PROKKA_00233] and COBRAProtein348 [PROKKA_00232])

198. D-mannose-6-phosphate aldose-ketose-isomerase, EC 5.3.1.8
   D-Mannose 6-phosphate <-> beta-D-Fructose 6-phosphate  (cytoplasm)

199. alpha-D-Glucose 6-phosphate ketol-isomerase, EC 5.3.1.9
   alpha-D-Glucose 6-phosphate <-> beta-D-Fructose 6-phosphate  (cytoplasm)
   Genes: COBRAProtein479 [PROKKA_01040]

200. beta-D-Glucose 6-phosphate ketol-isomerase, EC 5.3.1.9
   beta-D-Glucose 6-phosphate <-> beta-D-Fructose 6-phosphate  (cytoplasm)
   Genes: COBRAProtein479 [PROKKA_01040]

201. HCO3:L-glutamine amido-ligase (ADP-forming, carbamate-phosphorylating), EC 6.3.5.5
   HCO3- + 2 ATP + L-Glutamine + H2O -> Carbamoyl phosphate + Orthophosphate + L-Glutamate + 2 ADP  (cytoplasm)
   Genes: COBRAProtein157 [PROKKA_01911] and COBRAProtein158 [PROKKA_01912]

202. carbamoyl-phosphate:L-aspartate carbamoyltransferase, EC 2.1.3.2
   Carbamoyl phosphate + L-Aspartate -> Orthophosphate + N-Carbamoyl-L-aspartate  (cytoplasm)
   Genes: COBRAProtein322 [PROKKA_03444]

203. (S)-dihydroorotate amidohydrolase, EC 3.5.2.3
   N-Carbamoyl-L-aspartate <-> (S)-Dihydroorotate + H2O  (cytoplasm)
   Genes: COBRAProtein394 [PROKKA_03445] or COBRAProtein393 [PROKKA_00035]

204. L-Aspartate:L-glutamine amido-ligase (AMP-forming), EC 6.3.5.4
   ATP + L-Aspartate + L-Glutamine + H2O -> L-Glutamate + L-Asparagine + AMP + Diphosphate  (cytoplasm)

205. L-Asparagine amidohydrolase, EC 3.5.1.1, 3.5.1.38, 3.5.5.4
   L-Asparagine + H2O -> L-Aspartate + Ammonia  (cytoplasm)
   Genes: COBRAProtein144 [PROKKA_00703] or COBRAProtein145 [PROKKA_03211]

206. L-Aspartic acid:oxygen oxidoreductase (deaminating), EC 1.4.3.2, 1.4.3.16
   Oxygen + L-Aspartate + H2O -> Hydrogen peroxide + Oxaloacetate + Ammonia  (cytoplasm)
   Genes: COBRAProtein113 [PROKKA_02043]

207. (S)-malate:NAD+ oxidoreductase, EC 1.1.1.37, 1.1.1.299
   NAD+ + (S)-Malate <-> NADH + Oxaloacetate + H+  (cytoplasm)
   Genes: COBRAProtein107 [PROKKA_01623]

208. GTP:oxaloacetate carboxy-lyase (adding GTP;phosphoenolpyruvate-forming), EC 4.1.1.32
   Oxaloacetate + GTP -> Phosphoenolpyruvate + GDP + CO2  (cytoplasm)
   Genes: COBRAProtein109 [PROKKA_01931]

209. phosphoenolpyruvate:D-arabinose-5-phosphate C-(1-carboxyvinyl)transferase (phosphate-hydrolysing, 2-carboxy-2-oxoethyl-forming), EC 2.5.1.55
   Phosphoenolpyruvate + D-Arabinose 5-phosphate + H2O -> Orthophosphate + 3-Deoxy-D-manno-octulosonate 8-phosphate  (cytoplasm)
   Genes: COBRAProtein532 [PROKKA_02735]

210. 3-Deoxy-D-manno-octulosonate-8-phosphate 8-phosphohydrolase, EC 3.1.3.45
   3-Deoxy-D-manno-octulosonate 8-phosphate + H2O -> Orthophosphate + 3-Deoxy-D-manno-octulosonate  (cytoplasm)
   Genes: COBRAProtein538 [PROKKA_03557]

211. CTP:3-deoxy-D-manno-octulosonate cytidylyltransferase, EC 2.7.7.38
   3-Deoxy-D-manno-octulosonate + CTP -> CMP-3-deoxy-D-manno-octulosonate + Diphosphate  (cytoplasm)
   Genes: COBRAProtein539 [PROKKA_03100]

212. CMP-3-deoxy-D-manno-oct-2-ulosonate:lipid IVA 3-deoxy-D-manno-oct-2-ulosonate transferase, EC 2.4.99.12
   CMP-3-deoxy-D-manno-octulosonate + 2,3,2'3'-Tetrakis(3-hydroxytetradecanoyl)-D-glucosaminyl-1,6-beta-D-glucosamine 1,4'-bisphosphate -> CMP + 3-Deoxy-D-manno-octulosonyl-lipid IV(A)  (cytoplasm)
   Genes: COBRAProtein625 [PROKKA_01212]

213. CMP-3-deoxy-D-manno-oct-2-ulosonate:(KDO)-lipid IVA 3-deoxy-D-manno-oct-2-ulosonate transferase, EC 2.4.99.13
   CMP-3-deoxy-D-manno-octulosonate + 3-Deoxy-D-manno-octulosonyl-lipid IV(A) -> CMP + Di[3-deoxy-D-manno-octulosonyl]-lipid IV(A)  (cytoplasm)
   Genes: COBRAProtein625 [PROKKA_01212]

214. ITP:oxaloacetate carboxy-lyase (adding ITP; phosphoenolpyruvate-forming), EC 4.1.1.32
   Oxaloacetate + ITP -> IDP + Phosphoenolpyruvate + CO2  (cytoplasm)
   Genes: COBRAProtein109 [PROKKA_01931]

215. ATP:L-aspartate 4-phosphotransferase, EC 2.7.2.4
   ATP + L-Aspartate -> 4-Phospho-L-aspartate + ADP  (cytoplasm)
   Genes: COBRAProtein141 [PROKKA_03367]

216. L-Aspartate-4-semialdehyde:NADP+ oxidoreductase (phosphorylating), EC 1.2.1.11
   NADPH + 4-Phospho-L-aspartate -> Orthophosphate + NADP+ + L-Aspartate 4-semialdehyde  (cytoplasm)
   Genes: COBRAProtein444 [PROKKA_00700]

217. L-Homoserine:NAD+ oxidoreductase, EC 1.1.1.3
   NADH + L-Aspartate 4-semialdehyde + H+ -> L-Homoserine + NAD+  (cytoplasm)
   Genes: COBRAProtein370 [PROKKA_02968] or COBRAProtein369 [PROKKA_00885]

218. ATP:L-homoserine O-phosphotransferase, EC 2.7.1.39
   ATP + L-Homoserine -> O-Phospho-L-homoserine + ADP  (cytoplasm)
   Genes: COBRAProtein368 [PROKKA_01400] or COBRAProtein160 [PROKKA_01819]

219. O-phospho-L-homoserine phosphate-lyase (adding water;L-threonine-forming), EC 4.2.3.1
   O-Phospho-L-homoserine + H2O -> Orthophosphate + L-Threonine  (cytoplasm)
   Genes: COBRAProtein330 [PROKKA_00886]

220. L-threonine ammonia-lyase (2-oxobutanoate-forming), EC 4.3.1.19
   L-Threonine -> 2-Oxobutanoate + Ammonia  (cytoplasm)
   Genes: COBRAProtein55 [PROKKA_01802] or COBRAProtein56 [PROKKA_02158] or COBRAProtein57 [PROKKA_02716]

221. Acetyl-CoA:L-homoserine O-acetyltransferase, EC 2.3.1.31
   Acetyl-CoA + L-Homoserine -> O-Acetyl-L-homoserine + CoA  (cytoplasm)
   Genes: COBRAProtein372 [PROKKA_00645]

222. L-Homoserine:NADP+ oxidoreductase, EC 1.1.1.3
   NADPH + L-Aspartate 4-semialdehyde + H+ -> NADP+ + L-Homoserine  (cytoplasm)
   Genes: COBRAProtein370 [PROKKA_02968] or COBRAProtein369 [PROKKA_00885]

223. L-aspartate:oxygen oxidoreductase, EC 1.4.3.16
   Oxygen + L-Aspartate -> Hydrogen peroxide + Iminoaspartate  (cytoplasm)
   Genes: COBRAProtein113 [PROKKA_02043]

224. L-Aspartate 1-carboxy-lyase (beta-alanine-forming), EC 4.1.1.11, 4.1.1.15
   L-Aspartate -> beta-Alanine + CO2  (cytoplasm)
   Genes: COBRAProtein146 [PROKKA_00369]

225. (R)-Pantoate:beta-alanine ligase (AMP-forming), EC 6.3.2.1
   beta-Alanine + ATP + (R)-Pantoate -> Pantothenate + AMP + Diphosphate  (cytoplasm)
   Genes: COBRAProtein453 [PROKKA_00556]

226. ATP:pantothenate 4'-phosphotransferase, EC 2.7.1.33
   ATP + Pantothenate -> D-4'-Phosphopantothenate + ADP  (cytoplasm)
   Genes: COBRAProtein490 [PROKKA_00401]

227. L-Aspartate ammonia-lyase (fumarate-forming), EC 4.3.1.1
   L-Aspartate -> Fumarate + Ammonia  (cytoplasm)
   Genes: COBRAProtein147 [PROKKA_02952]

228. 1-(5-Phosphoribosyl)-5-amino-4-carboxyimidazole:L-aspartate ligase (ADP-forming), EC 6.3.2.6
   ATP + 1-(5-Phospho-D-ribosyl)-5-amino-4-imidazolecarboxylate + L-Aspartate -> Orthophosphate + 1-(5'-Phosphoribosyl)-5-amino-4-(N-succinocarboxamide)-imidazole + ADP  (cytoplasm)
   Genes: COBRAProtein618 [PROKKA_01320]

229. L-aspartate:NADP+ oxidoreductase (deaminating), EC 1.4.1.21
   NADP+ + L-Aspartate -> NADPH + Iminoaspartate + H+  (cytoplasm)
   Genes: COBRAProtein717 [PROKKA_00218]

230. L-aspartate:NAD+ oxidoreductase (deaminating), EC 1.4.1.21
   L-Aspartate + NAD+ -> NADH + Iminoaspartate + H+  (cytoplasm)
   Genes: COBRAProtein717 [PROKKA_00218]

231. Chorismate pyruvate-lyase (amino-accepting), EC 4.1.3.27
   Chorismate + L-Glutamine -> Pyruvate + Anthranilate + L-Glutamate  (cytoplasm)
   Genes: COBRAProtein244 [PROKKA_02195] or COBRAProtein243 [PROKKA_00852]

232. L-Glutamine:tRNA(Gln) ligase (AMP-forming), EC 6.1.1.18
   tRNA(Gln) + ATP + L-Glutamine -> Glutaminyl-tRNA + AMP + Diphosphate  (cytoplasm)
   Genes: COBRAProtein555 [PROKKA_02536]

233. 5,6,7,8-Tetrahydrofolate:NADP+ oxidoreductase, EC 1.5.1.3
   NADPH + Dihydrofolate + H+ -> NADP+ + Tetrahydrofolate  (cytoplasm)
   Genes: COBRAProtein231 [PROKKA_00670]

234. 5,10-Methylenetetrahydrofolate:dUMP C-methyltransferase, EC 2.1.1.45
   Dihydrofolate + dTMP <-> dUMP + 5,10-Methylenetetrahydrofolate  (cytoplasm)
   Genes: COBRAProtein414 [PROKKA_00669]

235. 5,10-methylenetetrahydrofolate:NADP+ oxidoreductase, EC 1.5.1.5
   NADP+ + 5,10-Methylenetetrahydrofolate <-> NADPH + 5,10-Methenyltetrahydrofolate  (cytoplasm)
   Genes: COBRAProtein284 [PROKKA_01925]

236. 5,10-Methenyltetrahydrofolate 5-hydrolase (decyclizing), EC 3.5.4.9
   5,10-Methenyltetrahydrofolate + H2O -> 10-Formyltetrahydrofolate + H+  (cytoplasm)
   Genes: COBRAProtein284 [PROKKA_01925]

237. 5-Formyltetrahydrofolate cyclo-ligase (ADP-forming), EC 6.3.3.2
   ATP + H+ + Folinic acid <-> Orthophosphate + ADP + 5,10-Methenyltetrahydrofolate  (cytoplasm)
   Genes: COBRAProtein446 [PROKKA_00295]

238. 5-methyltetrahydrofolate:NADP+ oxidoreductase, EC 1.5.1.20
   NADPH + 5,10-Methylenetetrahydrofolate -> NADP+ + 5-Methyltetrahydrofolate  (cytoplasm)
   Genes: COBRAProtein286 [PROKKA_02214] or COBRAProtein287 [PROKKA_02853]

239. 5,10-Methylenetetrahydrofolate:3-methyl-2-oxobutanoate hydroxymethyltransferase, EC 2.1.2.11
   3-Methyl-2-oxobutanoic acid + 5,10-Methylenetetrahydrofolate -> 2-Dehydropantoate + Tetrahydrofolate  (cytoplasm)
   Genes: COBRAProtein288 [PROKKA_00557]

240. (R)-Pantoate:NADP+ 2-oxidoreductase, EC 1.1.1.169
   2-Dehydropantoate + NADPH + H+ -> NADP+ + (R)-Pantoate  (cytoplasm)

241. ATP:dUMP phosphotransferase, EC 2.7.4.4, 2.7.4.9
   dUMP + ATP <-> dUDP + ADP  (cytoplasm)
   Genes: COBRAProtein412 [PROKKA_02041]

242. ATP:dUDP phosphotransferase, EC 2.7.4.6
   dUDP + ATP <-> dUTP + ADP  (cytoplasm)
   Genes: COBRAProtein32 [PROKKA_00620]

243. dUTP nucleotidohydrolase, EC 3.6.1.19, 3.6.1.23
   dUTP + H2O -> dUMP + Diphosphate  (cytoplasm)
   Genes: COBRAProtein172 [PROKKA_00561] or COBRAProtein413 [PROKKA_00113]

244. isocitrate glyoxylate-lyase (succinate-forming), EC 4.1.3.1
   Isocitrate -> Succinate + Glyoxylate  (cytoplasm)
   Genes: COBRAProtein140 [PROKKA_00270]

245. acetyl-CoA:glyoxylate C-acetyltransferase (thioester-hydrolysing, carboxymethyl-forming), EC 2.3.3.9
   Acetyl-CoA + Glyoxylate + H2O -> (S)-Malate + CoA  (cytoplasm)
   Genes: COBRAProtein139 [PROKKA_03077]

246. (S)-Malate:NADP+ oxidoreductase(oxaloacetate-decarboxylating), EC 1.1.1.40
   NADP+ + (S)-Malate -> Pyruvate + NADPH + CO2 + H+  (cytoplasm)
   Genes: COBRAProtein51 [PROKKA_00964] or COBRAProtein52 [PROKKA_02211]

247. Acetyl-CoA:carbon-dioxide ligase (ADP-forming), EC 6.4.1.2
   Acetyl-CoA + HCO3- + ATP -> Orthophosphate + Malonyl-CoA + ADP  (cytoplasm)
   Genes: (COBRAProtein195 [PROKKA_01722] or COBRAProtein196 [PROKKA_02609] or COBRAProtein197 [PROKKA_02610] or COBRAProtein194 [PROKKA_00534]) and (COBRAProtein196 [PROKKA_02609] or COBRAProtein199 [PROKKA_03741] or COBRAProtein198 [PROKKA_03601])

248. acetyl-CoA:3-methyl-2-oxobutanoate C-acetyltransferase (thioester-hydrolysing, carboxymethyl-forming), EC 2.3.3.13
   alpha-Isopropylmalate + CoA <-> Acetyl-CoA + 3-Methyl-2-oxobutanoic acid + H2O  (cytoplasm)
   Genes: COBRAProtein283 [PROKKA_00644]

249. hydrogen-sulfide:NADP+ oxidoreductase, EC 1.8.1.2
   Sulfite + 3 NADPH + 3 H+ -> 3 NADP+ + Hydrogen sulfide + 3 H2O  (cytoplasm)
   Genes: COBRAProtein218 [PROKKA_01702] or COBRAProtein219 [PROKKA_01794]

250. ATP:N-acetyl-L-glutamate 5-phosphotransferase, EC 2.7.2.8
   N-Acetyl-L-glutamate + ATP -> N-Acetyl-L-glutamate 5-phosphate + ADP  (cytoplasm)
   Genes: COBRAProtein471 [PROKKA_00115]

251. N-acetyl-L-glutamate-5-semialdehyde:NADP+ 5-oxidoreductase (phosphrylating), EC 1.2.1.38
   NADPH + N-Acetyl-L-glutamate 5-phosphate + H2O -> Orthophosphate + NADP+ + N-Acetyl-L-glutamate 5-semialdehyde  (cytoplasm)
   Genes: COBRAProtein541 [PROKKA_02720]

252. succinate-semialdehyde:NAD+ oxidoreductase, EC 1.2.1.16, 1.2.1.24
   NAD+ + Succinate semialdehyde + H2O -> Succinate + NADH + H+  (cytoplasm)
   Genes: COBRAProtein190 [PROKKA_01365] or COBRAProtein191 [PROKKA_03704] or COBRAProtein189 [PROKKA_00083]

253. succinate-semialdehyde:NADP+ oxidoreductase, EC 1.2.1.16, 1.2.1.79
   NADP+ + Succinate semialdehyde + H2O -> Succinate + NADPH + H+  (cytoplasm)
   Genes: COBRAProtein190 [PROKKA_01365] or COBRAProtein191 [PROKKA_03704] or COBRAProtein189 [PROKKA_00083]

254. Phenylpyruvate:oxygen oxidoreductase (hydroxylating,decarboxylating), EC 1.13.11.27
   Phenylpyruvate + Oxygen -> 2-Hydroxyphenylacetate + CO2  (cytoplasm)
   Genes: COBRAProtein320 [PROKKA_01312]

255. L-Cysteinylglycine dipeptidase, EC 3.4.11.1, 3.4.11.2, 3.4.11.23, 3.4.13.-
   Cys-Gly + H2O -> Glycine + L-Cysteine  (cytoplasm)
   Genes: COBRAProtein224 [PROKKA_00895] or COBRAProtein226 [PROKKA_02550] or COBRAProtein225 [PROKKA_02353]

256. glycine:oxygen oxidoreductase, EC 1.4.3.19
   Oxygen + Glycine -> Iminoglycine + Hydrogen peroxide  (cytoplasm)
   Genes: COBRAProtein723 [PROKKA_00132]

257. (8S)-3',8-cyclo-7,8-dihydroguanosine 5'-triphosphate lyase (cyclic pyranopterin phosphate-forming), EC 4.6.1.17
   H2O + (8S)-3',8-Cyclo-7,8-dihydroguanosine 5'-triphosphate -> Diphosphate + Precursor Z  (cytoplasm)
   Genes: COBRAProtein748 [PROKKA_02625]

258. 2-Phosphonoacetaldehyde phosphonohydrolase, EC 3.11.1.1
   Phosphonoacetaldehyde + H2O <-> Orthophosphate + Acetaldehyde  (cytoplasm)
   Genes: COBRAProtein200 [PROKKA_03716]

259. Acetaldehyde:NAD+ oxidoreductase, EC 1.2.1.3, 1.2.1.5
   Acetaldehyde + NAD+ + 2 H2O -> NADH + Acetate + H+  (cytoplasm)
   Genes: COBRAProtein186 [PROKKA_02119] or COBRAProtein187 [PROKKA_02541] or COBRAProtein188 [PROKKA_03701] or COBRAProtein185 [PROKKA_00219]

260. Acetaldehyde:NADP+ oxidoreductase, EC 1.2.1.4, 1.2.1.5, 1.2.1.-
   NADP+ + Acetaldehyde + 2 H2O -> NADPH + Acetate + H+  (cytoplasm)
   Genes: COBRAProtein186 [PROKKA_02119] or COBRAProtein187 [PROKKA_02541] or COBRAProtein188 [PROKKA_03701] or COBRAProtein185 [PROKKA_00219]

261. ethanol:NAD+ oxidoreductase, EC 1.1.1.1, 1.1.1.71
   NADH + Acetaldehyde + H+ <-> Ethanol + NAD+  (cytoplasm)
   Genes: COBRAProtein166 [PROKKA_01871] or COBRAProtein167 [PROKKA_02544] or COBRAProtein168 [PROKKA_02597] or COBRAProtein169 [PROKKA_02902]

262. Chorismate pyruvate-lyase (4-hydroxybenzoate-forming), EC 4.1.3.40
   Chorismate -> Pyruvate + 4-Hydroxybenzoate  (cytoplasm)
   Genes: COBRAProtein304 [PROKKA_02199]

263. 4-hydroxybenzoate,NADPH:oxygen oxidoreductase (3-hydroxylating), EC 1.14.13.2, 1.14.13.33
   NADPH + Oxygen + 4-Hydroxybenzoate + H+ -> 3,4-Dihydroxybenzoate + NADP+ + H2O  (cytoplasm)
   Genes: COBRAProtein301 [PROKKA_03709]

264. Protocatechuate:oxygen 3,4-oxidoreductase (decyclizing), EC 1.13.11.3
   3,4-Dihydroxybenzoate + Oxygen -> H+ + 3-Carboxy-cis,cis-muconate  (cytoplasm)
   Genes: COBRAProtein346 [PROKKA_02747] and COBRAProtein347 [PROKKA_02748]

265. 2-Carboxy-2,5-dihydro-5-oxofuran-2-acetate lyase (decyclizing), EC 5.5.1.2
   2-Carboxy-2,5-dihydro-5-oxofuran-2-acetate <-> 3-Carboxy-cis,cis-muconate  (cytoplasm)
   Genes: COBRAProtein535 [PROKKA_02743]

266. Chorismate pyruvatemutase, EC 5.4.99.5
   Chorismate <-> Prephenate  (cytoplasm)
   Genes: COBRAProtein176 [PROKKA_02350] or COBRAProtein356 [PROKKA_02558]

267. prephenate hydro-lyase (decarboxylating, EC 4.2.1.51, 4.2.1.91
   Prephenate -> Phenylpyruvate + CO2 + H2O  (cytoplasm)
   Genes: COBRAProtein176 [PROKKA_02350]

268. Prephenate:NAD+ oxidoreductase(decarboxylating), EC 1.3.1.12
   Prephenate + NAD+ -> 3-(4-Hydroxyphenyl)pyruvate + NADH + CO2 + H+  (cytoplasm)
   Genes: COBRAProtein360 [PROKKA_02351]

269. 4-Hydroxyphenylpyruvate:oxygen oxidoreductase (hydroxylating,decarboxylating), EC 1.13.11.27
   3-(4-Hydroxyphenyl)pyruvate + Oxygen -> Homogentisate + CO2  (cytoplasm)
   Genes: COBRAProtein320 [PROKKA_01312]

270. L-2,4-diaminobutyrate decarboxylase, EC 4.1.1.-
   Homogentisate + NADPH + Oxygen -> NADP+ + Gentisate aldehyde + CO2 + H2O + H+  (cytoplasm)
   Genes: COBRAProtein54 [PROKKA_02118]

271. chorismate hydroxymutase, EC 5.4.4.2
   Chorismate <-> Isochorismate  (cytoplasm)
   Genes: COBRAProtein358 [PROKKA_02179]

272. Shikimate:pyrroloquinoline-quinone 3-oxidoreductase, EC 1.1.5.8
   PQQ + Shikimate <-> 3-Dehydroshikimate + PQQH2  (cytoplasm)
   Genes: COBRAProtein382 [PROKKA_02752]

273. CTP:phosphatidate cytidyltransferase, EC 2.7.7.41
   Phosphatidate + CTP -> CDP-diacylglycerol + Diphosphate  (cytoplasm)
   Genes: COBRAProtein373 [PROKKA_02651]

274. CDP-diacylglycerol:sn-glycerol-3-phosphate 3-phosphatidyltransferase, EC 2.7.8.5
   CDP-diacylglycerol + sn-Glycerol 3-phosphate <-> CMP + Phosphatidylglycerophosphate  (cytoplasm)
   Genes: COBRAProtein375 [PROKKA_00814]

275. Phosphatidylglycerophosphate phosphohydrolase, EC 3.1.3.27
   Phosphatidylglycerophosphate + H2O -> Orthophosphate + Phosphatidylglycerol  (cytoplasm)
   Genes: COBRAProtein404 [PROKKA_01291] or COBRAProtein405 [PROKKA_01858] or COBRAProtein403 [PROKKA_00622]

276. Uridine triphosphate pyrophosphohydrolase, EC 3.6.1.8, 3.6.1.19
   UTP + H2O -> UMP + Diphosphate  (cytoplasm)
   Genes: COBRAProtein172 [PROKKA_00561]

277. Adenosine 5'-monophosphate phosphohydrolase, EC 3.1.3.5
   AMP + H2O -> Orthophosphate + Adenosine  (cytoplasm)
   Genes: COBRAProtein39 [PROKKA_02138] or COBRAProtein41 [PROKKA_02917] or COBRAProtein40 [PROKKA_02874]

278. Adenosine aminohydrolase, EC 3.5.4.4
   Adenosine + H2O -> Inosine + Ammonia  (cytoplasm)
   Genes: COBRAProtein339 [PROKKA_03362] or COBRAProtein338 [PROKKA_00480]

279. ATP:AMP phosphotransferase, EC 2.7.4.3
   ATP + AMP -> 2 ADP  (cytoplasm)
   Genes: COBRAProtein42 [PROKKA_00285]

280. Pyridoxamine-5'-phosphate:oxygen oxidoreductase (deaminating), EC 1.4.3.5
   Pyridoxamine phosphate + Oxygen + H2O -> Hydrogen peroxide + Ammonia + Pyridoxal phosphate  (cytoplasm)
   Genes: COBRAProtein99 [PROKKA_01218]

281. protoheme ferro-lyase (protoporphyrin-forming), EC 4.99.1.1
   Protoporphyrin + Fe2+ -> Heme + 2 H+  (cytoplasm)
   Genes: COBRAProtein102 [PROKKA_00748]

282. ATP:GDP phosphotransferase, EC 2.7.4.6
   ATP + GDP <-> GTP + ADP  (cytoplasm)
   Genes: COBRAProtein32 [PROKKA_00620]

283. UDP-N-acetyl-D-glucosamine 2-epimerase, EC 3.2.1.183
   UDP-N-acetyl-alpha-D-glucosamine + H2O -> UDP + N-Acetyl-D-mannosamine  (cytoplasm)
   Genes: COBRAProtein128 [PROKKA_02080]

284. UDP-N-acetyl-D-glucosamine 4-epimerase, EC 5.1.3.2, 5.1.3.7
   UDP-N-acetyl-alpha-D-glucosamine <-> UDP-N-acetyl-D-galactosamine  (cytoplasm)
   Genes: COBRAProtein129 [PROKKA_02837]

285. UDP-N-acetyl-D-glucosamine 2-epimerase, EC 5.1.3.14
   UDP-N-acetyl-alpha-D-glucosamine <-> UDP-N-acetyl-D-mannosamine  (cytoplasm)
   Genes: COBRAProtein128 [PROKKA_02080]

286. GTP 7,8-8,9-dihydrolase (diphosphate-forming), EC 3.5.4.25
   GTP + 3 H2O -> Formate + 2,5-Diamino-6-(5-phospho-D-ribosylamino)pyrimidin-4(3H)-one + Diphosphate  (cytoplasm)
   Genes: COBRAProtein131 [PROKKA_01287] or COBRAProtein132 [PROKKA_01535]

287. formate:NAD+ oxidoreductase, EC 1.2.1.2
   Formate + NAD+ -> NADH + CO2 + H+  (cytoplasm)
   Genes: COBRAProtein151 [PROKKA_01960]

288. N-Formyl-L-kynurenine amidohydrolase, EC 3.5.1.9
   L-Formylkynurenine + H2O <-> Formate + L-Kynurenine  (cytoplasm)
   Genes: COBRAProtein246 [PROKKA_02671]

289. Formic acid permease, EC 3.7.1.9
   Formate [cytoplasm] + H+ [cytoplasm] <-> External H+ [extracellular] + External Formate [extracellular]

290. NADPH:NAD+ oxidoreductase, EC 1.6.1.1, 1.6.1.2, 1.6.1.3
   External H+ [extracellular] + NADP+ [cytoplasm] + NADH [cytoplasm] -> NADPH [cytoplasm] + NAD+ [cytoplasm] + H+ [cytoplasm]
   Genes: (COBRAProtein19 [PROKKA_00573] and COBRAProtein20 [PROKKA_00574] and COBRAProtein21 [PROKKA_00575]) or COBRAProtein22 [PROKKA_02220]

291. L-Kynurenine hydrolase, EC 3.7.1.3
   L-Kynurenine + H2O -> Anthranilate + L-Alanine  (cytoplasm)
   Genes: COBRAProtein245 [PROKKA_02669]

292. 2,5-Diamino-6-hydroxy-4-(5-phosphoribosylamino)-pyrimidine 2-aminohydrolase, EC 3.5.4.26
   2,5-Diamino-6-(5-phospho-D-ribosylamino)pyrimidin-4(3H)-one + H2O -> Ammonia + 5-Amino-6-(5'-phosphoribosylamino)uracil  (cytoplasm)
   Genes: COBRAProtein543 [PROKKA_00901]

293. 5-amino-6-(5-phosphoribitylamino)uracil:NADP+ 1'-oxidoreductase, EC 1.1.1.193
   NADPH + 5-Amino-6-(5'-phosphoribosylamino)uracil + H+ -> NADP+ + 5-Amino-6-(5'-phospho-D-ribitylamino)uracil  (cytoplasm)
   Genes: COBRAProtein543 [PROKKA_00901]

294. phosphatase, EC 3.1.3.-
   5-Amino-6-(5'-phospho-D-ribitylamino)uracil + H2O -> Orthophosphate + 5-Amino-6-(1-D-ribitylamino)uracil  (cytoplasm)

295. 5-amino-6-(D-ribitylamino)uracil butanedionetransferase, EC 2.5.1.78
   L-3,4-Dihydroxybutan-2-one 4-phosphate + 5-Amino-6-(1-D-ribitylamino)uracil -> 6,7-Dimethyl-8-(D-ribityl)lumazine + Orthophosphate + 2 H2O  (cytoplasm)
   Genes: COBRAProtein606 [PROKKA_01288]

296. 6,7-Dimethyl-8-(1-D-ribityl)lumazine:6,7-dimethyl-8-(1-D-ribityl)lumazine 2,3-butanediyltransferase, EC 2.5.1.9
   2 6,7-Dimethyl-8-(D-ribityl)lumazine -> 5-Amino-6-(1-D-ribitylamino)uracil + Riboflavin  (cytoplasm)
   Genes: COBRAProtein10 [PROKKA_00899]

297. ATP:riboflavin 5'-phosphotransferase, EC 2.7.1.26
   ATP + Riboflavin -> FMN + ADP  (cytoplasm)
   Genes: COBRAProtein35 [PROKKA_01104]

298. ATP:FMN adenylyltransferase, EC 2.7.7.2
   FMN + ATP -> FAD + Diphosphate  (cytoplasm)
   Genes: COBRAProtein35 [PROKKA_01104]

299. FMNH2:NADP+ oxidoreductase, EC 1.5.1.38, 1.5.1.39, 1.5.1.-
   NADP+ + Reduced FMN <-> FMN + NADPH + H+  (cytoplasm)
   Genes: COBRAProtein690 [PROKKA_01203]

300. ATP:CMP phosphotransferase, EC 2.7.4.14, 2.7.4.25
   CMP + ATP -> CDP + ADP  (cytoplasm)
   Genes: COBRAProtein34 [PROKKA_03086]

301. 2'-Deoxycytidine diphosphate:oxidized-thioredoxin 2'-oxidoreductase, EC 1.17.4.1
   CDP + Thioredoxin -> Thioredoxin disulfide + dCDP + H2O  (cytoplasm)
   Genes: COBRAProtein398 [PROKKA_00449] and COBRAProtein399 [PROKKA_00451]

302. ATP:dCMP phosphotransferase, EC 2.7.4.14, 2.7.4.25
   ATP + dCMP <-> dCDP + ADP  (cytoplasm)
   Genes: COBRAProtein34 [PROKKA_03086]

303. ATP:dCDP phosphotransferase, EC 2.7.4.6
   ATP + dCDP <-> dCTP + ADP  (cytoplasm)
   Genes: COBRAProtein32 [PROKKA_00620]

304. dCTP aminohydrolase, EC 3.5.4.13
   dCTP + H2O -> dUTP + Ammonia  (cytoplasm)
   Genes: COBRAProtein155 [PROKKA_00410]

305. ATP:sulfate adenylyltransferase, EC 2.7.7.4
   ATP + Sulfate -> Adenylyl sulfate + Diphosphate  (cytoplasm)
   Genes: COBRAProtein154 [PROKKA_00264] and COBRAProtein153 [PROKKA_00263]

306. ATP:adenylylsulfate 3'-phosphotransferase, EC 2.7.1.25
   Adenylyl sulfate + ATP -> 3'-Phosphoadenylyl sulfate + ADP  (cytoplasm)

307. 3'-Phospho-5'-adenylyl sulfate 3'-phosphohydrolase, EC 3.1.3.7
   3'-Phosphoadenylyl sulfate + H2O -> Adenylyl sulfate + Orthophosphate  (cytoplasm)
   Genes: COBRAProtein44 [PROKKA_03062]

308. adenosine 3',5'-bisphosphate,sulfite:oxidized-thioredoxin oxidoreductase (3'-phosphoadenosine-5'-phosphosulfate -forming), EC 1.8.4.8
   Thioredoxin + 3'-Phosphoadenylyl sulfate -> Adenosine 3',5'-bisphosphate + Sulfite + Thioredoxin disulfide  (cytoplasm)
   Genes: COBRAProtein400 [PROKKA_01818]

309. ethanolamine ammonia-lyase (acetaldehyde-forming), EC 4.3.1.7
   Ethanolamine -> Acetaldehyde + Ammonia  (cytoplasm)
   Genes: COBRAProtein201 [PROKKA_02538] and COBRAProtein202 [PROKKA_02539]

310. pyruvate decarboxylase/indolepyruvate decarboxylase, EC 4.1.1.1
   2-(alpha-Hydroxyethyl)thiamine diphosphate -> Acetaldehyde + Thiamin diphosphate  (cytoplasm)
   Genes: COBRAProtein203 [PROKKA_02121]

311. Thiamin diphosphate phosphohydrolase, EC 3.6.1.15
   Thiamin diphosphate + H2O -> Orthophosphate + Thiamin monophosphate  (cytoplasm)
   Genes: COBRAProtein164 [PROKKA_00648]

312. ATP:thiamin-phosphate phosphotransferase, EC 2.7.4.16
   ATP + Thiamin monophosphate -> Thiamin diphosphate + ADP  (cytoplasm)
   Genes: COBRAProtein165 [PROKKA_01290]

313. ATP:glycerol 3-phosphotransferase, EC 2.7.1.30
   Glycerol + ATP -> sn-Glycerol 3-phosphate + ADP  (cytoplasm)
   Genes: COBRAProtein217 [PROKKA_01929]

314. 5,6,7,8-Tetrahydrofolate:NAD+ oxidoreductase, EC 1.5.1.3
   2 NADH + Folate + 2 H+ -> 2 NAD+ + Tetrahydrofolate  (cytoplasm)
   Genes: COBRAProtein231 [PROKKA_00670]

315. 5,6,7,8-Tetrahydrofolate:NADP+ oxidoreductase, EC 1.5.1.3
   2 NADPH + Folate + 2 H+ -> 2 NADP+ + Tetrahydrofolate  (cytoplasm)
   Genes: COBRAProtein231 [PROKKA_00670]

316. alpha-D-Glucose 1-phosphate 1,6-phosphomutase, EC 5.4.2.2, 5.4.2.5
   alpha-D-Glucose 6-phosphate <-> D-Glucose 1-phosphate  (cytoplasm)
   Genes: COBRAProtein238 [PROKKA_00114] or COBRAProtein239 [PROKKA_01038]

317. dTTP:alpha-D-glucose-1-phosphate thymidylyltransferase, EC 2.7.7.24
   D-Glucose 1-phosphate + dTTP -> dTDP-glucose + Diphosphate  (cytoplasm)

318. dTDPglucose 4,6-hydro-lyase, EC 4.2.1.46
   dTDP-glucose -> dTDP-4-oxo-6-deoxy-D-glucose + H2O  (cytoplasm)

319. dTDP-4-dehydro-6-deoxy-alpha-D-glucose 3,5-epimerase, EC 5.1.3.13
   dTDP-4-oxo-6-deoxy-D-glucose -> dTDP-4-dehydro-beta-L-rhamnose  (cytoplasm)

320. dTDP-beta-L-rhamnose:NADP+ 4-oxidoreductase, EC 1.1.1.133
   NADPH + dTDP-4-dehydro-beta-L-rhamnose + H+ -> dTDP-L-rhamnose + NADP+  (cytoplasm)

321. D-Ribose-5-phosphate aldose-ketose-isomerase, EC 5.3.1.6
   D-Ribulose 5-phosphate <-> D-Ribose 5-phosphate  (cytoplasm)
   Genes: COBRAProtein253 [PROKKA_02717]

322. ATP:D-ribose-5-phosphate diphosphotransferase, EC 2.7.6.1
   ATP + D-Ribose 5-phosphate -> 5-Phospho-alpha-D-ribose 1-diphosphate + AMP  (cytoplasm)
   Genes: COBRAProtein250 [PROKKA_02850] or COBRAProtein249 [PROKKA_00366]

323. biotin:CoA ligase (AMP-forming), EC 6.2.1.11, 6.3.4.9, 6.3.4.10, 6.3.4.11, 6.3.4.15
   Biotin + ATP -> Biotinyl-5'-AMP + Diphosphate  (cytoplasm)
   Genes: COBRAProtein263 [PROKKA_00400]

324. Biotinyl-5'-AMP:apo-[carboxylase] ligase (AMP-forming), EC 6.3.4.9, 6.3.4.10, 6.3.4.11, 6.3.4.15
   Apo-[carboxylase] + Biotinyl-5'-AMP -> Holo-[carboxylase] + AMP  (cytoplasm)
   Genes: COBRAProtein263 [PROKKA_00400]

325. L-histidine carboxy-lyase (histamine-forming), EC 4.1.1.22, 4.1.1.28
   L-Histidine -> Histamine + CO2  (cytoplasm)
   Genes: COBRAProtein280 [PROKKA_02173]

326. L-histidine ammonia-lyase (urocanate-forming), EC 4.3.1.3
   L-Histidine -> Urocanate + Ammonia  (cytoplasm)
   Genes: COBRAProtein281 [PROKKA_01300]

327. 4,5-Dihydro-4-oxo-5-imidazolepropanoate hydro-lyase, EC 4.2.1.49
   Urocanate + H2O -> 4-Imidazolone-5-propanoate  (cytoplasm)
   Genes: COBRAProtein486 [PROKKA_01301]

328. 4-Imidazolone-5-propanoate amidohydrolase, EC 3.5.2.7
   4-Imidazolone-5-propanoate + H2O -> N-Formimino-L-glutamate  (cytoplasm)
   Genes: COBRAProtein443 [PROKKA_01298]

329. N-Formimino-L-glutamate formiminohydrolase, EC 3.5.3.8
   N-Formimino-L-glutamate + H2O -> Formamide + L-Glutamate  (cytoplasm)
   Genes: COBRAProtein442 [PROKKA_01297]

330. butanoyl-CoA:electron-transfer flavoprotein 2,3-oxidoreductase, EC 1.3.3.6, 1.3.8.1, 1.3.8.7, 1.3.99.-
   FAD + Butanoyl-CoA <-> Crotonoyl-CoA + FADH2  (cytoplasm)
   Genes: COBRAProtein282 [PROKKA_02811]

331. (S)-3-hydroxybutanoyl-CoA hydro-lyase, EC 4.2.1.17
   (S)-3-Hydroxybutanoyl-CoA <-> Crotonoyl-CoA + H2O  (cytoplasm)
   Genes: COBRAProtein504 [PROKKA_01638] or COBRAProtein505 [PROKKA_02023] or COBRAProtein506 [PROKKA_03089] or COBRAProtein512 [PROKKA_03742] or COBRAProtein511 [PROKKA_03728] or COBRAProtein510 [PROKKA_03721] or COBRAProtein509 [PROKKA_03672] or COBRAProtein508 [PROKKA_03671] or COBRAProtein507 [PROKKA_03338] or COBRAProtein500 [PROKKA_00204] or COBRAProtein501 [PROKKA_00568] or COBRAProtein388 [PROKKA_00821] or COBRAProtein502 [PROKKA_00996] or COBRAProtein503 [PROKKA_00997]

332. 1D-myo-inositol 4-phosphate phosphohydrolase, EC 3.1.3.25
   H2O + myo-Inositol 4-phosphate <-> Orthophosphate + myo-Inositol  (cytoplasm)
   Genes: COBRAProtein43 [PROKKA_01537]

333. 1D-myo-inositol 3-phosphate phosphohydrolase, EC 3.1.3.25
   H2O + 1D-myo-Inositol 3-phosphate <-> Orthophosphate + myo-Inositol  (cytoplasm)
   Genes: COBRAProtein43 [PROKKA_01537]

334. Palmitate:CoA ligase (AMP-forming), EC 6.2.1.3
   ATP + Hexadecanoic acid + CoA -> AMP + Diphosphate + Palmitoyl-CoA  (cytoplasm)
   Genes: COBRAProtein298 [PROKKA_02813]

335. L-cystathionine L-homocysteine-lyase (deaminating, EC 4.4.1.8
   L-Cystathionine + H2O -> Pyruvate + Ammonia + L-Homocysteine  (cytoplasm)
   Genes: COBRAProtein206 [PROKKA_01559]

336. phosphatidylcholine 2-acylhydrolase, EC 3.1.1.4
   Phosphatidylcholine + H2O -> Arachidonate + 1-Acyl-sn-glycero-3-phosphocholine  (cytoplasm)
   Genes: COBRAProtein307 [PROKKA_02383]

337. phosphatidylcholine 2-acylhydrolase, EC 3.1.1.4
   Phosphatidylcholine + H2O <-> Linoleate + 1-Acyl-sn-glycero-3-phosphocholine  (cytoplasm)
   Genes: COBRAProtein307 [PROKKA_02383]

338. Phosphatidylcholine + H2O REVERSIBLE_RXN_SIGN 1-Acyl-sn-glycero-3-phosphocholine + (9Z,12Z,15Z)-Octadecatrienoic acid Phosphatidylcholine + H2O, EC 3.1.1.4
   Phosphatidylcholine + H2O <-> 1-Acyl-sn-glycero-3-phosphocholine + (9Z,12Z,15Z)-Octadecatrienoic acid  (cytoplasm)
   Genes: COBRAProtein307 [PROKKA_02383]

339. 2-Phosphoglycolate phosphohydrolase, EC 3.1.3.18
   2-Phosphoglycolate + H2O -> Orthophosphate + Glycolate  (cytoplasm)
   Genes: COBRAProtein315 [PROKKA_01295] or COBRAProtein311 [PROKKA_00373] or COBRAProtein312 [PROKKA_00726] or COBRAProtein313 [PROKKA_00853] or COBRAProtein314 [PROKKA_01117]

340. Glycolate permease, EC 3.8.1.2, 3.8.1.3
   External Glycolate [extracellular] <-> Glycolate [cytoplasm]

341. ATP:propanoate adenylyltransferase, EC 6.2.1.1, 6.2.1.17
   ATP + Propanoate -> Propionyladenylate + Diphosphate  (cytoplasm)
   Genes: COBRAProtein62 [PROKKA_01207] or COBRAProtein63 [PROKKA_02495] or COBRAProtein61 [PROKKA_00999]

342. Propionyladenylate:CoA propionyltransferase, EC 6.2.1.1, 6.2.1.17
   Propionyladenylate + CoA <-> Propanoyl-CoA + AMP  (cytoplasm)
   Genes: COBRAProtein62 [PROKKA_01207] or COBRAProtein63 [PROKKA_02495] or COBRAProtein61 [PROKKA_00999]

343. Propanoyl-CoA:carbon-dioxide ligase (ADP-forming), EC 6.4.1.3
   HCO3- + ATP + Propanoyl-CoA -> (S)-Methylmalonyl-CoA + Orthophosphate + ADP  (cytoplasm)
   Genes: COBRAProtein380 [PROKKA_01636]

344. (S)-3-hydroxy-3-methylglutaryl-CoA acetoacetate-lyase (acetyl-CoA-forming), EC 4.1.3.4
   (S)-3-Hydroxy-3-methylglutaryl-CoA -> Acetyl-CoA + Acetoacetate  (cytoplasm)
   Genes: COBRAProtein317 [PROKKA_03740] or COBRAProtein316 [PROKKA_03691]

345. (R)-3-Hydroxybutanoate:NAD+ oxidoreductase, EC 1.1.1.30
   NAD+ + (R)-3-Hydroxybutanoate <-> NADH + Acetoacetate + H2O  (cytoplasm)
   Genes: COBRAProtein318 [PROKKA_02936]

346. hydroxypyruvate aldose-ketose-isomerase, EC 5.3.1.22
   Hydroxypyruvate <-> 2-Hydroxy-3-oxopropanoate  (cytoplasm)
   Genes: COBRAProtein321 [PROKKA_00570]

347. (R)-Glycerate:NAD+ oxidoreductase, EC 1.1.1.60
   NADH + 2-Hydroxy-3-oxopropanoate + H+ -> D-Glycerate + NAD+  (cytoplasm)
   Genes: COBRAProtein365 [PROKKA_02839]

348. ATP:(R)-glycerate 3-phosphotransferase, EC 2.7.1.31
   D-Glycerate + ATP -> 3-Phospho-D-glycerate + ADP  (cytoplasm)
   Genes: COBRAProtein335 [PROKKA_01959]

349. (R)-Glycerate:NADP+ oxidoreductase, EC 1.1.1.60
   NADPH + 2-Hydroxy-3-oxopropanoate + H+ -> NADP+ + D-Glycerate  (cytoplasm)
   Genes: COBRAProtein365 [PROKKA_02839]

350. Methylthioadenosine methylthioribohydrolase, EC 3.2.2.9, 3.2.2.16
   5'-Methylthioadenosine + H2O -> Adenine + 5-Methylthio-D-ribose  (cytoplasm)
   Genes: COBRAProtein47 [PROKKA_00413] or COBRAProtein48 [PROKKA_01106]

351. D-Ribulose-5-phosphate 3-epimerase, EC 5.1.3.1
   D-Ribulose 5-phosphate <-> D-Xylulose 5-phosphate  (cytoplasm)
   Genes: COBRAProtein337 [PROKKA_00494]

352. ATP:dAMP phosphotransferase, EC 2.7.4.3, 2.7.4.11
   ATP + dAMP <-> dADP + ADP  (cytoplasm)
   Genes: COBRAProtein42 [PROKKA_00285]

353. ATP:dADP phosphotransferase, EC 2.7.4.6
   ATP + dADP <-> dATP + ADP  (cytoplasm)
   Genes: COBRAProtein32 [PROKKA_00620]

Subsystem: Metabolic pathways